One subsystem of Eubacterium_hallii_DSM_3353_fna_assembly_RAST_fbamodel_SEED_model (hzauzqy/Exogenous-Nutrients), a genome-scale metabolic model of Anaerobutyricum hallii DSM 3353: 12 reactions and 25 genes.
The model file names no subsystems; reactions are grouped by the subsystem or pathway that their identifiers have in BiGG, VMH, KEGG or MetaCyc, so a group may be only a fragment of its pathway.

1. L-Aspartic acid:oxygen oxidoreductase (deaminating), EC 1.4.3.16, 1.4.3.2
   H2O + L-Aspartate + O2 => Oxaloacetate + NH3 + H2O2  (cytosol_0)
   Genes: COBRAProtein222 [Eubacterium_hallii_DSM_3353.fna_assembly.RAST.CDS.1130]

2. L-Aspartate:2-oxoglutarate aminotransferase, EC 2.6.1.1
   2-Oxoglutarate + L-Aspartate <=> L-Glutamate + Oxaloacetate  (cytosol_0)
   Genes: COBRAProtein408 [Eubacterium_hallii_DSM_3353.fna_assembly.RAST.CDS.976] or COBRAProtein406 [Eubacterium_hallii_DSM_3353.fna_assembly.RAST.CDS.2049] or COBRAProtein407 [Eubacterium_hallii_DSM_3353.fna_assembly.RAST.CDS.2314] or COBRAProtein405 [Eubacterium_hallii_DSM_3353.fna_assembly.RAST.CDS.2011] or COBRAProtein407 [Eubacterium_hallii_DSM_3353.fna_assembly.RAST.CDS.2314] or COBRAProtein405 [Eubacterium_hallii_DSM_3353.fna_assembly.RAST.CDS.2011]

3. L-Alanine:2-oxoglutarate aminotransferase, EC 2.6.1.2
   2-Oxoglutarate + L-Alanine <=> L-Glutamate + Pyruvate  (cytosol_0)
   Genes: COBRAProtein294 [Eubacterium_hallii_DSM_3353.fna_assembly.RAST.CDS.1343] or COBRAProtein295 [Eubacterium_hallii_DSM_3353.fna_assembly.RAST.CDS.1344]

4. L glutamine D fructose 6 phosphate isomerase deaminating, EC 2.6.1.16
   D-fructose-6-phosphate + L-Glutamine <=> L-Glutamate + D-Glucosamine phosphate  (cytosol_0)
   Genes: COBRAProtein364 [Eubacterium_hallii_DSM_3353.fna_assembly.RAST.CDS.720] or COBRAProtein362 [Eubacterium_hallii_DSM_3353.fna_assembly.RAST.CDS.1179] or COBRAProtein363 [Eubacterium_hallii_DSM_3353.fna_assembly.RAST.CDS.371]

5. L-Glutamate:ammonia ligase (ADP-forming), EC 6.3.1.2
   ATP + L-Glutamate + NH3 => H+ + ADP + Phosphate + L-Glutamine  (cytosol_0)
   Genes: COBRAProtein513 [Eubacterium_hallii_DSM_3353.fna_assembly.RAST.CDS.1673] or COBRAProtein349 [Eubacterium_hallii_DSM_3353.fna_assembly.RAST.CDS.580]

6. L-Glutamine amidohydrolase, EC 3.5.1.2, 3.5.1.38, 6.3.5.4
   H2O + L-Glutamine => L-Glutamate + NH3  (cytosol_0)
   Genes: COBRAProtein564 [Eubacterium_hallii_DSM_3353.fna_assembly.RAST.CDS.578] or COBRAProtein563 [Eubacterium_hallii_DSM_3353.fna_assembly.RAST.CDS.2599] or COBRAProtein565 [Eubacterium_hallii_DSM_3353.fna_assembly.RAST.CDS.579]

7. L-Glutamate:NADP+ oxidoreductase (deaminating), EC 1.4.1.3, 1.4.1.4
   L-Glutamate + NADP + H2O <=> H+ + NADPH + 2-Oxoglutarate + NH3  (cytosol_0)
   Genes: COBRAProtein573 [Eubacterium_hallii_DSM_3353.fna_assembly.RAST.CDS.2323] or COBRAProtein144 [Eubacterium_hallii_DSM_3353.fna_assembly.RAST.CDS.2902] or COBRAProtein141 [Eubacterium_hallii_DSM_3353.fna_assembly.RAST.CDS.281] or COBRAProtein142 [Eubacterium_hallii_DSM_3353.fna_assembly.RAST.CDS.2862] or COBRAProtein145 [Eubacterium_hallii_DSM_3353.fna_assembly.RAST.CDS.367] or COBRAProtein143 [Eubacterium_hallii_DSM_3353.fna_assembly.RAST.CDS.2863]

8. L-Glutamate:NADP+ oxidoreductase (transaminating), EC 1.4.1.13
   2 L-Glutamate + NADP <=> H+ + NADPH + 2-Oxoglutarate + L-Glutamine  (cytosol_0)
   Genes: COBRAProtein143 [Eubacterium_hallii_DSM_3353.fna_assembly.RAST.CDS.2863] and (COBRAProtein144 [Eubacterium_hallii_DSM_3353.fna_assembly.RAST.CDS.2902] or COBRAProtein145 [Eubacterium_hallii_DSM_3353.fna_assembly.RAST.CDS.367] or COBRAProtein141 [Eubacterium_hallii_DSM_3353.fna_assembly.RAST.CDS.281] or COBRAProtein142 [Eubacterium_hallii_DSM_3353.fna_assembly.RAST.CDS.2862])

9. Carbon dioxide ammonia ligase ADP forming carbamate phosphorylating, EC 6.3.4.16, 6.3.4.16-
   2 ATP + CO2 + H2O + NH3 => 3 H+ + 2 ADP + Phosphate + Carbamoylphosphate  (cytosol_0)
   Genes: COBRAProtein542 [Eubacterium_hallii_DSM_3353.fna_assembly.RAST.CDS.4]

10. L-Citrulline:L-aspartate ligase (AMP-forming), EC 6.3.4.5
   ATP + L-Aspartate + Citrulline => PPi + 2 H+ + AMP + L-Argininosuccinate  (cytosol_0)
   Genes: COBRAProtein658 [Eubacterium_hallii_DSM_3353.fna_assembly.RAST.CDS.1361]

11. 2 Nomega L argininosuccinate arginine lyase fumarate forming, EC 4.3.2.1
   L-Argininosuccinate <=> Fumarate + L-Arginine  (cytosol_0)
   Genes: COBRAProtein303 [Eubacterium_hallii_DSM_3353.fna_assembly.RAST.CDS.265]

12. L-Aspartate ammonia-lyase, EC 3.5.1.38, 4.3.1.1
   L-Aspartate <=> Fumarate + NH3  (cytosol_0)
   Genes: COBRAProtein683 [Eubacterium_hallii_DSM_3353.fna_assembly.RAST.CDS.1814]

Genes: COBRAProtein222, COBRAProtein294, COBRAProtein295, COBRAProtein303, COBRAProtein364, COBRAProtein362, COBRAProtein363, COBRAProtein513, COBRAProtein349, COBRAProtein542, COBRAProtein564, COBRAProtein563, COBRAProtein565, COBRAProtein573, COBRAProtein144, COBRAProtein141, COBRAProtein142, COBRAProtein145, COBRAProtein143, COBRAProtein408, COBRAProtein406, COBRAProtein407, COBRAProtein405, COBRAProtein658, COBRAProtein683

Subsystem: Alanine, aspartate and glutamate metabolism